Lactobacillus johnsonii strain BS15 (Tjmoutinho/Lactobacillus): Ubiquinone and other terpenoid-quinone biosynthesis
Organism: Lactobacillus johnsonii
7 reactions and 2 genes.
The model file names no subsystems; reactions are grouped by the subsystem or pathway that their identifiers have in BiGG, VMH, KEGG or MetaCyc, so a group may be only a fragment of its pathway.

1. L-Tyrosine:2-oxoglutarate aminotransferase, EC 2.6.1.1, 2.6.1.5, 2.6.1.57
   2-Oxoglutarate + L-Tyrosine ⇌ L-Glutamate + p-hydroxyphenylpyruvate  (cytosol)
   Genes: 33959_._180_._peg_._665 or 33959_._180_._peg_._666

2. all-trans-octaprenyl-diphosphate:4-hydroxybenzoate 3-octaprenyltransferase, EC 2.5.1.-, 2.5.1.39
   4-Hydroxybenzoate + Farnesylfarnesylgeraniol → PPi + H+ + 3-Octaprenyl-4-hydroxybenzoate  (cytosol)

3. 3-octaprenyl-4-hydroxybenzoate carboxy-lyase, EC 4.1.1.-
   H+ + 3-Octaprenyl-4-hydroxybenzoate → CO2 + 2-Octaprenylphenol  (cytosol)

4. rxn03397_c, EC 2.1.1.201
   S-Adenosyl-L-methionine + 2-Octaprenyl-6-methoxy-1,4-benzoquinone → S-Adenosyl-homocysteine + H+ + 2-Octaprenyl-3-methyl-6-methoxy-1,4-benzoquinone  (cytosol)

5. 2-Octaprenyl-3-methyl-6-methoxy-1,4-benzoquinone ,NADPH2:oxygen oxidoreductase, EC 1.14.13.-
   NADPH + O2 + H+ + 2-Octaprenyl-3-methyl-6-methoxy-1,4-benzoquinone → H2O + NADP + 2-Octaprenyl-3-methyl-5-hydroxy-6-methoxy-1,4-benzoquinone  (cytosol)

6. 3-demethylubiquinone-9 3-o-methyltransferase, EC 2.1.1.64
   S-Adenosyl-L-methionine + 2-Octaprenyl-3-methyl-5-hydroxy-6-methoxy-1,4-benzoquinone → S-Adenosyl-homocysteine + H+ + Ubiquinone-8  (cytosol)

7. S-adenosyl-L-methionine:3-(all-trans-octaprenyl)benzene-1,2-diol 2-O-methyltransferase, EC 2.1.1.222
   S-Adenosyl-L-methionine + 2-Octaprenyl-6-hydroxyphenol → S-Adenosyl-homocysteine + H+ + 2-Octaprenyl-6-methoxyphenol  (cytosol)

Genes: 33959_._180_._peg_._665, 33959_._180_._peg_._666